Transport in Thermus scotoductus SA-01
Subsystem of KBase model GCF_000187005.1, a genome-scale metabolic model of Thermus scotoductus SA-01. It holds 41 reactions and 26 genes.
The model file names no subsystems; reactions are grouped by the subsystem or pathway that their identifiers have in BiGG, VMH, KEGG or MetaCyc, so a group may be only a fragment of its pathway.

- H+ [extracellular space] + Fumarate [extracellular space] <-> H+ [cytosol] + Fumarate [cytosol]. Transport of dicarboxylates, extracellular (EC 2.A.56.-.-), encoded by TSC_RS07605.
- Succinate [extracellular space] + H+ [extracellular space] <-> Succinate [cytosol] + H+ [cytosol]. Transport of succinate, extracellular (EC 2.A.56.-.-), encoded by TSC_RS07605.
- H2O [cytosol] + ATP [cytosol] + Pb [cytosol] -> ADP [cytosol] + Phosphate [cytosol] + H+ [cytosol] + Pb [extracellular space]. Lead (Pb+2) ABC transporter, encoded by TSC_RS01835.
- H2O [cytosol] + ATP [cytosol] + L-alanylglycine [extracellular space] -> ADP [cytosol] + Phosphate [cytosol] + H+ [cytosol] + L-alanylglycine [cytosol]. oligopeptide-transporting ATPase (EC 3.6.3.23, 3.A.1.5.-), encoded by TSC_RS09650 or TSC_RS09660 or TSC_RS09655 or (TSC_RS02475 and TSC_RS05295 and TSC_RS05275) or TSC_RS09670.
- H2O [cytosol] + ATP [cytosol] + ala-L-Thr-L [extracellular space] -> ADP [cytosol] + Phosphate [cytosol] + H+ [cytosol] + ala-L-Thr-L [cytosol]. Dipeptide transport via ABC system (ala-thr) (EC 3.A.1.5.-), encoded by TSC_RS09650 or TSC_RS09660 or TSC_RS09655 or (TSC_RS02475 and TSC_RS05295 and TSC_RS05275) or TSC_RS09670.
- H2O [cytosol] + ATP [cytosol] + ala-L-glu-L [extracellular space] -> ADP [cytosol] + Phosphate [cytosol] + H+ [cytosol] + ala-L-glu-L [cytosol]. Dipeptide transport via ABC system (ala-glu) (EC 3.A.1.5.-), encoded by TSC_RS09650 or TSC_RS09660 or TSC_RS09655 or (TSC_RS02475 and TSC_RS05295 and TSC_RS05275) or TSC_RS09670.
- H2O [cytosol] + ATP [cytosol] + Cys-Gly [extracellular space] -> ADP [cytosol] + Phosphate [cytosol] + H+ [cytosol] + Cys-Gly [cytosol]. oligopeptide-transporting ATPase (EC 3.6.3.23, 3.A.1.5.-), encoded by TSC_RS09650 or TSC_RS09660 or TSC_RS09655 or (TSC_RS02475 and TSC_RS05295 and TSC_RS05275) or TSC_RS09670.
- NH3 [extracellular space] <-> NH3 [cytosol]. Ammonia transport via diffusion, encoded by TSC_RS12110.
- H2O [cytosol] + ATP [cytosol] + Gly-Met [extracellular space] -> ADP [cytosol] + Phosphate [cytosol] + H+ [cytosol] + Gly-Met [cytosol]. oligopeptide-transporting ATPase (EC 3.6.3.23, 3.A.1.5.-), encoded by TSC_RS09650 or TSC_RS09660 or TSC_RS09655 or (TSC_RS02475 and TSC_RS05295 and TSC_RS05275) or TSC_RS09670.
- 0.5 O2 [cytosol] + 2.5 H+ [cytosol] + Ubiquinol-8 [cytosol] -> H2O [cytosol] + 2.5 H+ [extracellular space] + Ubiquinone-8 [cytosol]. cytochrome oxidase bo3 (ubiquinol-8: 2.5 protons), encoded by TSC_RS09300 or (TSC_RS11640 and TSC_RS11635 and TSC_RS05545).
- H2O [cytosol] + ATP [cytosol] + ala-L-asp-L [extracellular space] -> ADP [cytosol] + Phosphate [cytosol] + H+ [cytosol] + ala-L-asp-L [cytosol]. oligopeptide-transporting ATPase (EC 3.6.3.23, 3.A.1.5.-), encoded by TSC_RS09650 or TSC_RS09660 or TSC_RS09655 or (TSC_RS02475 and TSC_RS05295 and TSC_RS05275) or TSC_RS09670.
- H2O [cytosol] + ATP [cytosol] + Gly-Phe [extracellular space] -> ADP [cytosol] + Phosphate [cytosol] + H+ [cytosol] + Gly-Phe [cytosol]. Gly-Phe ABC transporters (EC 3.A.1.5.-), encoded by TSC_RS09650 or TSC_RS09660 or TSC_RS09655 or (TSC_RS02475 and TSC_RS05295 and TSC_RS05275) or TSC_RS09670.
- H2O [cytosol] + ATP [cytosol] + Gly-Cys [extracellular space] -> ADP [cytosol] + Phosphate [cytosol] + H+ [cytosol] + Gly-Cys [cytosol]. Gly-Cys ABC transporters (EC 3.A.1.5.-), encoded by TSC_RS09650 or TSC_RS09660 or TSC_RS09655 or (TSC_RS02475 and TSC_RS05295 and TSC_RS05275) or TSC_RS09670.
- H2O [cytosol] + ATP [cytosol] + Gly-Gln [extracellular space] -> ADP [cytosol] + Phosphate [cytosol] + H+ [cytosol] + Gly-Gln [cytosol]. oligopeptide-transporting ATPase (EC 3.6.3.23, 3.A.1.5.-), encoded by TSC_RS09650 or TSC_RS09660 or TSC_RS09655 or (TSC_RS02475 and TSC_RS05295 and TSC_RS05275) or TSC_RS09670.
- H2O [cytosol] + ATP [cytosol] + 2 Citrate [extracellular space] + fe3 [extracellular space] -> ADP [cytosol] + Phosphate [cytosol] + H+ [cytosol] + 2 Citrate [cytosol] + fe3 [cytosol]. iron (III) dicitrate transport via ABC system, encoded by TSC_RS07245 or TSC_RS07240.
- H2O [cytosol] + ATP [cytosol] + Vitamin B12r [extracellular space] -> ADP [cytosol] + Phosphate [cytosol] + H+ [cytosol] + Vitamin B12r [cytosol]. ATP phosphohydrolase (vitamin B12-importing) (EC 3.6.3.33), encoded by TSC_RS07250 and TSC_RS04215.
- Glycine [extracellular space] + Na+ [extracellular space] <-> Glycine [cytosol] + Na+ [cytosol]. glycine reversible transport via sodium symport, encoded by TSC_RS11675.
- H2O [cytosol] + ATP [cytosol] + Mg [extracellular space] -> ADP [cytosol] + Phosphate [cytosol] + H+ [cytosol] + Mg [cytosol]. Mg2+-importing ATPase (EC 3.6.3.2, 7.2.2.m), no gene assigned.
- Arsenate [cytosol] -> Arsenate [extracellular space]. Arsenate transporter, encoded by TSC_RS00625.
- H2O [cytosol] + ATP [cytosol] + Gly-Tyr [extracellular space] -> ADP [cytosol] + Phosphate [cytosol] + H+ [cytosol] + Gly-Tyr [cytosol]. Gly-Try ABC transporters (EC 3.A.1.5.-), encoded by TSC_RS09650 or TSC_RS09660 or TSC_RS09655 or (TSC_RS02475 and TSC_RS05295 and TSC_RS05275) or TSC_RS09670.
- H+ [cytosol] + Na+ [extracellular space] <-> H+ [extracellular space] + Na+ [cytosol]. Proton sodium antiport, encoded by TSC_RS05405 or TSC_RS05405.
- Cl- [cytosol] <-> Cl- [extracellular space]. chlorideion transport out via diffusion, encoded by TSC_RS06550.
- H2O [cytosol] + ATP [cytosol] + Ala-Leu [extracellular space] -> ADP [cytosol] + Phosphate [cytosol] + H+ [cytosol] + Ala-Leu [cytosol]. oligopeptide-transporting ATPase (EC 3.6.3.23, 3.A.1.5.-), encoded by TSC_RS09650 or TSC_RS09660 or TSC_RS09655 or (TSC_RS02475 and TSC_RS05295 and TSC_RS05275) or TSC_RS09670.
- H2O [cytosol] + ATP [cytosol] + gly-asp-L [extracellular space] -> ADP [cytosol] + Phosphate [cytosol] + H+ [cytosol] + gly-asp-L [cytosol]. oligopeptide-transporting ATPase (EC 3.6.3.23), encoded by TSC_RS09650 or TSC_RS09660 or TSC_RS09655 or (TSC_RS02475 and TSC_RS05295 and TSC_RS05275) or TSC_RS09670.
- H2O [cytosol] + ATP [cytosol] + Fe(III)dicitrate [extracellular space] -> ADP [cytosol] + Phosphate [cytosol] + H+ [cytosol] + Fe(III)dicitrate [cytosol]. Fe(III)dicitrate-ABC transport (EC 3.6.3.34, 7.2.2.r), encoded by TSC_RS07245.
- H2O [cytosol] + ATP [cytosol] + gly-pro-L [extracellular space] -> ADP [cytosol] + Phosphate [cytosol] + H+ [cytosol] + gly-pro-L [cytosol]. Dipeptide transport via ABC system (gly-pro-L) (EC 3.A.1.5.-), encoded by TSC_RS09650 or TSC_RS09660 or TSC_RS09655 or (TSC_RS02475 and TSC_RS05295 and TSC_RS05275) or TSC_RS09670.
- 0.5 O2 [cytosol] + 6 H+ [cytosol] + 2 Cytochrome c2+ [cytosol] <-> H2O [cytosol] + 4 H+ [extracellular space] + 2 Cytochrome c3+ [cytosol]. cytochrome-c oxidase (H+/e- = 2) (EC 1.9.3.1), encoded by TSC_RS00480 and TSC_RS00450 and TSC_RS00445.
- H2O [cytosol] + ATP [cytosol] + Gly-Leu [extracellular space] -> ADP [cytosol] + Phosphate [cytosol] + H+ [cytosol] + Gly-Leu [cytosol]. Gly-Leu ABC transporters (EC 3.A.1.5.-), encoded by TSC_RS09650 or TSC_RS09660 or TSC_RS09655 or (TSC_RS02475 and TSC_RS05295 and TSC_RS05275) or TSC_RS09670.
- H2O [cytosol] + ATP [cytosol] + BIOT [extracellular space] -> ADP [cytosol] + Phosphate [cytosol] + H+ [cytosol] + BIOT [cytosol]. Biotin ABC transporter, encoded by TSC_RS06685.
- O2 [extracellular space] <-> O2 [cytosol]. O2 transport via diffusion, no gene assigned.
- H2O [cytosol] + ATP [cytosol] + Vitamin B12 [extracellular space] -> ADP [cytosol] + Phosphate [cytosol] + H+ [cytosol] + Vitamin B12 [cytosol]. Vitamin ABC transport, encoded by TSC_RS07250 and TSC_RS04215.
- H2O [cytosol] + ATP [cytosol] + gly-glu-L [extracellular space] -> ADP [cytosol] + Phosphate [cytosol] + H+ [cytosol] + gly-glu-L [cytosol]. Dipeptide transport via ABC system (gly-glu), encoded by TSC_RS09650 or TSC_RS09660 or TSC_RS09655 or (TSC_RS02475 and TSC_RS05295 and TSC_RS05275) or TSC_RS09670.
- H2O [cytosol] + ATP [cytosol] + Ala-Gln [extracellular space] -> ADP [cytosol] + Phosphate [cytosol] + H+ [cytosol] + Ala-Gln [cytosol]. oligopeptide-transporting ATPase (EC 3.6.3.23, 3.A.1.5.-), encoded by TSC_RS09650 or TSC_RS09660 or TSC_RS09655 or (TSC_RS02475 and TSC_RS05295 and TSC_RS05275) or TSC_RS09670.
- H2O [cytosol] + ATP [cytosol] + met-L-ala-L [extracellular space] -> ADP [cytosol] + Phosphate [cytosol] + H+ [cytosol] + met-L-ala-L [cytosol]. Dipeptide transport via ABC system (met-ala) (EC 3.A.1.5.-), encoded by TSC_RS09650 or TSC_RS09660 or TSC_RS09655 or (TSC_RS02475 and TSC_RS05295 and TSC_RS05275) or TSC_RS09670.
- H2O [cytosol] + ATP [cytosol] + gly-asn-L [extracellular space] -> ADP [cytosol] + Phosphate [cytosol] + H+ [cytosol] + gly-asn-L [cytosol]. Dipeptide transport via ABC system (gly-asn) (EC 3.A.1.5.-), encoded by TSC_RS09650 or TSC_RS09660 or TSC_RS09655 or (TSC_RS02475 and TSC_RS05295 and TSC_RS05275) or TSC_RS09670.
- H2O [cytosol] + ATP [cytosol] + Ala-His [extracellular space] -> ADP [cytosol] + Phosphate [cytosol] + H+ [cytosol] + Ala-His [cytosol]. oligopeptide-transporting ATPase (EC 3.6.3.23, 3.A.1.5.-), encoded by TSC_RS09650 or TSC_RS09660 or TSC_RS09655 or (TSC_RS02475 and TSC_RS05295 and TSC_RS05275) or TSC_RS09670.
- CO2 [extracellular space] <-> CO2 [cytosol]. CO2 transporter via diffusion, no gene assigned.
- Co2+ [extracellular space] -> Co2+ [cytosol]. cobalt transport in/out via permease (no H+), no gene assigned.
- Sulfate [extracellular space] + H+ [extracellular space] -> Sulfate [cytosol] + H+ [cytosol]. sulfate transport in via proton symport (EC 2.A.53.-.-), no gene assigned.
- H2O [cytosol] + ATP [cytosol] + Cu2+ [extracellular space] -> ADP [cytosol] + Phosphate [cytosol] + Cu2+ [cytosol] + H+ [cytosol]. Copper transport via ABC system, encoded by TSC_RS01835.
- H2O [cytosol] + ATP [cytosol] + Cu2+ [cytosol] -> ADP [cytosol] + Phosphate [cytosol] + Cu2+ [extracellular space] + H+ [cytosol]. Copper-transporting ATPase (EC 3.6.3.-, 3.6.3.4, 3.A.3.-.-), encoded by TSC_RS01835.